AGORA2 Salmonella enterica subsp enterica serovar Typhi str E98 3139: Fatty acid oxidation
Organism: Salmonella enterica subsp enterica serovar Typhi str E98 3139
10 reactions and 7 genes.

1. acetyl-CoA C-acyltransferase (butanoyl-CoA) (r), EC 2.3.1.16
   Acetyl-CoA + Butanoyl-CoA <=> 3-Oxohexanoyl-CoA + CoA  (cytosol)
   Genes: (Salmonellentericaenterica_010200014842 or Salmonellentericaenterica_010200019646) or (Salmonellentericaenterica_010200014842 or Salmonellentericaenterica_010200022084 or Salmonellentericaenterica_010200019646)

2. acetyl-CoA C-acyltransferase (hexanoyl-CoA) (r), EC 2.3.1.16
   Acetyl-CoA + Hexanoyl-CoA (n-C6:0CoA) <=> 3-Oxooctanoyl-CoA + CoA  (cytosol)
   Genes: Salmonellentericaenterica_010200014842 or Salmonellentericaenterica_010200019646

3. acetyl-CoA C-acyltransferase (octanoyl-CoA) (r), EC 2.3.1.16
   Acetyl-CoA + Octanoyl-CoA (n-C8:0CoA) <=> 3-Oxodecanoyl-CoA + CoA  (cytosol)
   Genes: Salmonellentericaenterica_010200019646 or Salmonellentericaenterica_010200014842

4. acetyl-CoA C-acyltransferase (decanoyl-CoA) (r), EC 2.3.1.16
   Acetyl-CoA + Decanoyl-CoA (n-C10:0CoA) <=> 3-Oxododecanoyl-CoA + CoA  (cytosol)
   Genes: Salmonellentericaenterica_010200014842 or Salmonellentericaenterica_010200019646

5. acetyl-CoA C-acyltransferase (dodecanoyl-CoA) (r), EC 2.3.1.16
   Acetyl-CoA + Dodecanoyl-CoA (n-C12:0CoA) <=> 3-Oxotetradecanoyl-CoA + CoA  (cytosol)
   Genes: Salmonellentericaenterica_010200019646 or Salmonellentericaenterica_010200014842

6. acetyl-CoA C-acyltransferase (tetradecanoyl-CoA) (r), EC 2.3.1.16
   Acetyl-CoA + Tetradecanoyl-CoA (n-C14:0CoA) <=> 3-oxopalmitoyl-CoA(4-) + CoA  (cytosol)
   Genes: Salmonellentericaenterica_010200019646 or Salmonellentericaenterica_010200014842

7. Acetyl Coenzyme A Acp Transacylase, EC 2.3.1.38
   acyl carrier protein + Acetyl-CoA <=> Acetyl-ACP + CoA  (cytosol)
   Genes: Salmonellentericaenterica_010200023544 and Salmonellentericaenterica_010200023564

8. Butyrobetainyl-CoA conversion to crotonobetainyl-CoA
   gamma-butyrobetainyl-CoA + NAD+ <=> crotonobetainyl-CoA + H+ + NADH  (cytosol)

9. crotonobetainyl-CoA: carnitine CoA transferase, EC 2.8.3.21
   L-Carnitine + crotonobetainyl-CoA <=> L-Carnitinyl-CoA + crotonobetaine  (cytosol)
   Genes: Salmonellentericaenterica_010200012535

10. Malonyl Coenzyme A-Acp Transacylase, EC 2.3.1.85
   acyl carrier protein + Malonyl-CoA <=> CoA + Malonyl-[acyl-carrier protein]  (cytosol)
   Genes: Salmonellentericaenterica_010200023549